Reactions with no subsystem in Shewanella baltica
Subsystem of Shewanella_baltica_S15_bc12_testmultiplegenomes (TheMEMOLab/SalmonMicrobialGenomeAtlas_SMGA), a genome-scale metabolic model of Shewanella baltica. It holds 21 reactions and 34 genes.

1. ATP synthase (four protons for one ATP), EC 3.6.3.14
   ADP [cytosol] + 4 proton [extracellular space] + hydrogenphosphate [cytosol] <=> ATP [cytosol] + Water [cytosol] + 3 proton [cytosol]
   Genes: Shewanella_baltica_S15_bc12__testmultiplegenomes.RAST.CDS.4710 or Shewanella_baltica_S15_bc12__testmultiplegenomes.RAST.CDS.4711 or (Shewanella_baltica_S15_bc12__testmultiplegenomes.RAST.CDS.4708 and Shewanella_baltica_S15_bc12__testmultiplegenomes.RAST.CDS.4705 and Shewanella_baltica_S15_bc12__testmultiplegenomes.RAST.CDS.4713 and Shewanella_baltica_S15_bc12__testmultiplegenomes.RAST.CDS.4707 and Shewanella_baltica_S15_bc12__testmultiplegenomes.RAST.CDS.4709 and Shewanella_baltica_S15_bc12__testmultiplegenomes.RAST.CDS.4706) or Shewanella_baltica_S15_bc12__testmultiplegenomes.RAST.CDS.4712

2. formaldehyde glutathione ligase (spontaneous), EC 4.4.1.22
   formaldehyde + Reduced glutathione <=> hydroxymethylglutathione  (cytosol)

3. formate dehydrogenase (quinone-8: 2 protons), EC 1.2.2.1
   Formate [cytosol] + 3 proton [cytosol] + Ubiquinone-8 [cytosol] => Carbon dioxide [cytosol] + 2 proton [extracellular space] + Ubiquinol-8 [cytosol]
   Genes: Shewanella_baltica_S15_bc12__testmultiplegenomes.RAST.CDS.2302 and Shewanella_baltica_S15_bc12__testmultiplegenomes.RAST.CDS.2303 and (Shewanella_baltica_S15_bc12__testmultiplegenomes.RAST.CDS.105 or Shewanella_baltica_S15_bc12__testmultiplegenomes.RAST.CDS.104) and Shewanella_baltica_S15_bc12__testmultiplegenomes.RAST.CDS.106 and (Shewanella_baltica_S15_bc12__testmultiplegenomes.RAST.CDS.107 or Shewanella_baltica_S15_bc12__testmultiplegenomes.RAST.CDS.4443 or Shewanella_baltica_S15_bc12__testmultiplegenomes.RAST.CDS.4439 or Shewanella_baltica_S15_bc12__testmultiplegenomes.RAST.CDS.2301)

4. Fe2 NAD oxidoreductase
   2 Fe2+ + proton + Nicotinamide adenine dinucleotide <=> 2 Fe3+ + Nicotinamide adenine dinucleotide - reduced  (cytosol)

5. bio1
   0.00280616 10-Formyltetrahydrofolate + 0.00280616 2-Demethylmenaquinone 8 + 0.00280616 5-Methyltetrahydrofolate + 0.00280616 acyl carrier protein + 0.0250106 Peptidoglycan polymer (n subunits) + 0.00280616 Adenosylcobalamin + 0.427934 L-alanine + 0.00280616 S-Adenosyl-L-methionine + 0.246697 L-arginine + 0.200831 L-asparagine + 0.200831 L-aspartate + 40.1102 ATP + 0.00280616 Biotin + 0.00280616 calcium(2+) + 0.00280616 Chloride + 0.0311453 cardiolipin (tetraoctadecanoyl, n-C18:0) + 0.00280616 Coenzyme A + 0.00280616 Co2+ + 0.0250106 core oligosaccharide lipid A + 0.0841036 CTP + 0.00280616 Cu2+ + 0.0761465 L-cysteine + 0.0171427 dATP + 0.0148998 dCTP + 0.0148998 dGTP + DNA replication + 0.0171427 dTTP + 0.00280616 Flavin adenine dinucleotide oxidized + 0.00280616 Fe2+ + 0.00280616 Fe3+ + 0.00280616 FMN + 0.219088 L-glutamine + 0.219088 L-glutamate + 0.50987 Glycine + 0.00280616 Reduced glutathione + 0.135407 GTP + 35.5403 Water + 0.0792636 L-histidine + 0.241799 L-isoleucine + 0.00280616 potassium + 0.375389 L-leucine + 0.285438 L-lysine + 0.127801 L-methionine + 0.00280616 magnesium + 0.00280616 Mn2+ + 0.00280616 Menaquinone 8 + 0.00280616 Nicotinamide adenine dinucleotide + 0.00280616 Nicotinamide adenine dinucleotide phosphate + 0.0311453 phosphatidylethanolamine (dioctadecanoyl, n-C18:0) + 0.0311453 Phosphatidylglycerol (dioctadecanoyl, n-C18:0) + 0.154519 L-phenylalanine + 0.00280616 Protoheme + 0.184355 L-proline + Protein biosynthesis + 0.00280616 Putrescine + 0.00280616 Pyridoxal 5-phosphate + 0.00280616 Ubiquinone-8 + 0.00280616 Riboflavin + RNA transcription + 0.179456 L-serine + 0.00280616 Siroheme + 0.00280616 sulfate + 0.00280616 Spermidine + 0.00280616 5,6,7,8-Tetrahydrofolate + 0.00280616 Thiamine diphosphate + 0.211073 L-threonine + 0.0472019 L-tryptophan + 0.120677 L-tyrosine + 0.00280616 UDP-N-acetyl-alpha-D-glucosamine(2-) + 0.0250106 Undecaprenyl diphosphate + 0.0908319 UTP + 0.352233 L-valine + 0.00280616 Zinc => 0.0250106 Peptidoglycan polymer (n-1 subunits) + 40 ADP + 0.00280616 apoprotein + Produced biomass + 0.00280616 Cobinamide + 0.00280616 5,6-Dimethylbenzimidazole + 40 proton + 39.9972 hydrogenphosphate + 0.484603 Diphosphate  (cytosol)

6. enterobactin Fe(III) binding (spontaneous)
   Enterochelin + Fe3+ => Fe-enterobactin  (extracellular space)

7. flavin reductase, EC 1.5.1.30, 1.5.1.41
   proton + Nicotinamide adenine dinucleotide phosphate - reduced + Riboflavin => Nicotinamide adenine dinucleotide phosphate + Reduced riboflavin  (cytosol)
   Genes: Shewanella_baltica_S15_bc12__testmultiplegenomes.RAST.CDS.485

8. flavin reductase (NAD), EC 1.5.1.36, 1.5.1.41
   proton + Nicotinamide adenine dinucleotide - reduced + Riboflavin => Nicotinamide adenine dinucleotide + Reduced riboflavin  (cytosol)
   Genes: Shewanella_baltica_S15_bc12__testmultiplegenomes.RAST.CDS.485

9. ferredoxin oxidoreductase
   Reduced ferredoxin + Nicotinamide adenine dinucleotide phosphate <=> Oxidized ferredoxin + proton + Nicotinamide adenine dinucleotide phosphate - reduced  (cytosol)
   Genes: Shewanella_baltica_S15_bc12__testmultiplegenomes.RAST.CDS.670

10. hydrogenase (ubiquinone-8: 2 protons)
   Hydrogen [cytosol] + 2 proton [cytosol] + Ubiquinone-8 [cytosol] => 2 proton [extracellular space] + Ubiquinol-8 [cytosol]
   Genes: Shewanella_baltica_S15_bc12__testmultiplegenomes.RAST.CDS.3147 or Shewanella_baltica_S15_bc12__testmultiplegenomes.RAST.CDS.942

11. NADH dehydrogenase (ubiquinone-8 )
   proton + Nicotinamide adenine dinucleotide - reduced + Ubiquinone-8 => Nicotinamide adenine dinucleotide + Ubiquinol-8  (cytosol)
   Genes: Shewanella_baltica_S15_bc12__testmultiplegenomes.RAST.CDS.3374 or Shewanella_baltica_S15_bc12__testmultiplegenomes.RAST.CDS.1692

12. NADH dehydrogenase (demethylmenaquinone-8 & 0 protons)
   2-Demethylmenaquinone 8 + proton + Nicotinamide adenine dinucleotide - reduced => 2-Demethylmenaquinol 8 + Nicotinamide adenine dinucleotide  (cytosol)
   Genes: Shewanella_baltica_S15_bc12__testmultiplegenomes.RAST.CDS.3374

13. Nitrate reductase (Ubiquinol-8)
   2 proton [cytosol] + Nitrate [cytosol] + Ubiquinol-8 [cytosol] => Water [cytosol] + 2 proton [extracellular space] + Nitrite [cytosol] + Ubiquinone-8 [cytosol]
   Genes: Shewanella_baltica_S15_bc12__testmultiplegenomes.RAST.CDS.2021 and (Shewanella_baltica_S15_bc12__testmultiplegenomes.RAST.CDS.3704 or Shewanella_baltica_S15_bc12__testmultiplegenomes.RAST.CDS.2020)

14. Cytochrome c nitrite reductase
   6 Ferricytochrome c + 2 Water + Ammonium <=> 6 Ferrocytochrome C + 8 proton + Nitrite  (cytosol)
   Genes: Shewanella_baltica_S15_bc12__testmultiplegenomes.RAST.CDS.654

15. cytochrome-c oxidase (2 protons)
   2 Ferrocytochrome C + 2 proton + 0.5 O2 => 2 Ferricytochrome c + Water  (cytosol)
   Genes: Shewanella_baltica_S15_bc12__testmultiplegenomes.RAST.CDS.4517 or Shewanella_baltica_S15_bc12__testmultiplegenomes.RAST.CDS.4520 or Shewanella_baltica_S15_bc12__testmultiplegenomes.RAST.CDS.4518

16. cytochrome-c oxidase (H+/e- = 2), EC 1.9.3.1
   2 Ferrocytochrome C [cytosol] + 6 proton [cytosol] + 0.5 O2 [cytosol] => 2 Ferricytochrome c [cytosol] + Water [cytosol] + 4 proton [extracellular space]
   Genes: Shewanella_baltica_S15_bc12__testmultiplegenomes.RAST.CDS.4518 and Shewanella_baltica_S15_bc12__testmultiplegenomes.RAST.CDS.4517 and Shewanella_baltica_S15_bc12__testmultiplegenomes.RAST.CDS.4520

17. polyphosphate kinase
   ATP + Diphosphate => ADP + triphosphate(5-)  (cytosol)
   Genes: Shewanella_baltica_S15_bc12__testmultiplegenomes.RAST.CDS.1942

18. polyphosphate kinase
   ATP + hydrogenphosphate <=> ADP + Diphosphate  (cytosol)
   Genes: Shewanella_baltica_S15_bc12__testmultiplegenomes.RAST.CDS.1942

19. sedoheptulose 7-phosphate isomerase, EC 5.3.1.28
   Sedoheptulose 7-phosphate => D-Glycero-D-manno-heptose 7-phosphate  (cytosol)

20. NADH dehydrogenase (menaquinone-8 & 0 protons)
   proton + Menaquinone 8 + Nicotinamide adenine dinucleotide - reduced => Menaquinol 8 + Nicotinamide adenine dinucleotide  (cytosol)
   Genes: Shewanella_baltica_S15_bc12__testmultiplegenomes.RAST.CDS.3374

21. Trimethylamine N-oxide reductase (menaquinol 8)
   proton + Menaquinol 8 + Trimethylamine N-oxide => Water + Menaquinone 8 + trimethylamine  (cytosol)
   Genes: Shewanella_baltica_S15_bc12__testmultiplegenomes.RAST.CDS.1105 or Shewanella_baltica_S15_bc12__testmultiplegenomes.RAST.CDS.1106

Genes: Shewanella_baltica_S15_bc12__testmultiplegenomes.RAST.CDS.4710, Shewanella_baltica_S15_bc12__testmultiplegenomes.RAST.CDS.4711, Shewanella_baltica_S15_bc12__testmultiplegenomes.RAST.CDS.4708, Shewanella_baltica_S15_bc12__testmultiplegenomes.RAST.CDS.4705, Shewanella_baltica_S15_bc12__testmultiplegenomes.RAST.CDS.4713, Shewanella_baltica_S15_bc12__testmultiplegenomes.RAST.CDS.4707, Shewanella_baltica_S15_bc12__testmultiplegenomes.RAST.CDS.4709, Shewanella_baltica_S15_bc12__testmultiplegenomes.RAST.CDS.4706, Shewanella_baltica_S15_bc12__testmultiplegenomes.RAST.CDS.4712, Shewanella_baltica_S15_bc12__testmultiplegenomes.RAST.CDS.4517, Shewanella_baltica_S15_bc12__testmultiplegenomes.RAST.CDS.4520, Shewanella_baltica_S15_bc12__testmultiplegenomes.RAST.CDS.4518, Shewanella_baltica_S15_bc12__testmultiplegenomes.RAST.CDS.2302, Shewanella_baltica_S15_bc12__testmultiplegenomes.RAST.CDS.2303, Shewanella_baltica_S15_bc12__testmultiplegenomes.RAST.CDS.105, Shewanella_baltica_S15_bc12__testmultiplegenomes.RAST.CDS.104, Shewanella_baltica_S15_bc12__testmultiplegenomes.RAST.CDS.106, Shewanella_baltica_S15_bc12__testmultiplegenomes.RAST.CDS.107, Shewanella_baltica_S15_bc12__testmultiplegenomes.RAST.CDS.4443, Shewanella_baltica_S15_bc12__testmultiplegenomes.RAST.CDS.4439, Shewanella_baltica_S15_bc12__testmultiplegenomes.RAST.CDS.2301, Shewanella_baltica_S15_bc12__testmultiplegenomes.RAST.CDS.485, Shewanella_baltica_S15_bc12__testmultiplegenomes.RAST.CDS.670, Shewanella_baltica_S15_bc12__testmultiplegenomes.RAST.CDS.3147, Shewanella_baltica_S15_bc12__testmultiplegenomes.RAST.CDS.942, Shewanella_baltica_S15_bc12__testmultiplegenomes.RAST.CDS.3374, Shewanella_baltica_S15_bc12__testmultiplegenomes.RAST.CDS.1692, Shewanella_baltica_S15_bc12__testmultiplegenomes.RAST.CDS.2021, Shewanella_baltica_S15_bc12__testmultiplegenomes.RAST.CDS.3704, Shewanella_baltica_S15_bc12__testmultiplegenomes.RAST.CDS.2020, Shewanella_baltica_S15_bc12__testmultiplegenomes.RAST.CDS.654, Shewanella_baltica_S15_bc12__testmultiplegenomes.RAST.CDS.1942, Shewanella_baltica_S15_bc12__testmultiplegenomes.RAST.CDS.1105, Shewanella_baltica_S15_bc12__testmultiplegenomes.RAST.CDS.1106